One subsystem of EMBL GEMs Enterococcus gilvus ATCC BAA 350, a genome-scale metabolic model of Enterococcus gilvus ATCC BAA 350: 14 reactions and 11 genes.
The model file names no subsystems; reactions are grouped by the subsystem or pathway that their identifiers have in BiGG, VMH, KEGG or MetaCyc, so a group may be only a fragment of its pathway.

- Acetyl-CoA + H2O + 2,3,4,5-Tetrahydrodipicolinate -> Coenzyme A + N Acetyl L 2 amino 6 oxopimelate in the cytosol. Tetrahydrodipicolinate acetyltransferase (EC 2.3.1.-, 2.3.1.89), encoded by WP_010778585.1.
- L-Glutamate + N Acetyl L 2 amino 6 oxopimelate -> 2-Oxoglutarate + N6 Acetyl LL 2 6 diaminopimelate in the cytosol. Acetyl L L diaminopimelate aminotransferase, encoded by WP_010780381.1.
- H2O + N6 Acetyl LL 2 6 diaminopimelate <-> LL-2,6-Diaminoheptanedioate + Acetate in the cytosol. N6 acetyl LL 2 6 diaminoheptanedioate amidohydrolase, encoded by WP_044926691.1.
- L-Glutamine + 5-[(5-phospho-1-deoxyribulos-1-ylamino)methylideneamino]-1-(5-phosphoribosyl)imidazole-4-carboxamide -> 5-Amino-1-(5-Phospho-D-ribosyl)imidazole-4-carboxamide + D-erythro-1-(Imidazol-4-yl)glycerol 3-phosphate + L-Glutamate + 2 H+ in the cytosol. Imidazole glycerol 3 phosphate synthase (EC 2.4.2.-, 4.1.3.-, 4.3.2.), encoded by WP_010781498.1.
- D-erythro-1-(Imidazol-4-yl)glycerol 3-phosphate + H+ -> H2O + 3-(Imidazol-4-yl)-2-oxopropyl phosphate in the cytosol. Imidazoleglycerol phosphate dehydratase (EC 4.2.1.19), encoded by WP_010781501.1.
- L-Glutamate + 3-(Imidazol-4-yl)-2-oxopropyl phosphate -> 2-Oxoglutarate + H+ + L-Histidinol phosphate in the cytosol. Histidinol phosphate transaminase (EC 2.6.1.9), encoded by WP_010781500.1.
- N2-Acetyl-L-ornithine + L-Glutamate <-> N-Acetyl-L-glutamate + L Ornithine in the cytosol. Ornithine transacetylase (EC 2.3.1.35), encoded by WP_010780786.1.
- H+ + H2O + 1-(5-Phosphoribosyl)-AMP -> 1-(5-Phosphoribosyl)-5-[(5-phosphoribosylamino)methylideneamino]imidazole-4-carboxamide in the cytosol. Phosphoribosyl AMP cyclohydrolase (EC 3.5.4.19), encoded by WP_010781497.1.
- L-Cysteine + H2O -> H+ + Hydrogen sulfide + Ammonium + Pyruvate in the cytosol. Tryptophanase  L cysteine (EC 4.4.1.1, 4.4.1.28, 4.4.1.8), encoded by WP_010779345.1.
- L-Aspartate + 2-keto-4-methylthiobutyrate -> L-Methionine + Oxaloacetate in the cytosol. 2 keto 4 methylthiobutyrate transamination, no gene assigned.
- Hydrogen peroxide + L-Methionine -> H2O + L methionine R oxide in the cytosol. L methionine R oxide  H2O2, encoded by WP_010779573.1.
- Reduced thioredoxin + L methionine R oxide -> H2O + L-Methionine + Oxidized thioredoxin in the cytosol. L methionine R oxide reductase  trdrd, encoded by WP_010779573.1.
- Hydrogen peroxide + L-Methionine -> H2O + L Methionine S oxide in the cytosol. L methionine S oxide reductase  H2O2, encoded by WP_010779379.1.
- Reduced thioredoxin + L Methionine S oxide -> H2O + L-Methionine + Oxidized thioredoxin in the cytosol. L methionine S oxide reductase  trdrd (EC 1.8.4.13, 1.8.4.14), encoded by WP_010779379.1.

Subsystem: Amino acids and related molecules